NT5003 (franciscozorrilla/melanie_screen_GEMs): Aromatic Compound degradation
Organism: an organism or community that the file does not name
21 reactions and 2 genes.
The model file names no subsystems; reactions are grouped by the subsystem or pathway that their identifiers have in BiGG, VMH, KEGG or MetaCyc, so a group may be only a fragment of its pathway.

1. 3-hydroxypimeloyl-CoA dehydrogenase (3HOPCD), EC 1.1.1.35
   NAD+ + 3-Hydroxypimelyl-CoA <-> H+ + NADH + 3-Oxopimeloyl-CoA  (cytosol)

2. Oxopimelylcoa:glutarylcoa acyltransferase (OGCOAAT), EC 2.3.1.16
   CoA + 3-Oxopimeloyl-CoA <-> Acetyl-CoA + 5 H+ + Glutaryl-CoA  (cytosol)

3. 4-hydroxybenzoate--coenzyme A ligase (BCOALIG2), EC 6.2.1.27
   4-Hydroxybenzoate + ATP + CoA -> AMP + Diphosphate + 4 hydroxybenoyl CoA  (cytosol)
   Genes: NZ_CP069563_1_1219

4. Succinyl:4-hydroxybenzoate CoA transferase (SUCBZT2)
   4-Hydroxybenzoate + Succinyl-CoA <-> Succinate + 4 hydroxybenoyl CoA  (cytosol)

5. Benzylsuccinate CoA-transferase (BZSCT), EC 2.8.3.15
   Succinyl-CoA + Benzylsuccinate <-> Succinate + Benzylsuccinyl-CoA  (cytosol)

6. Succinyl:benzoate CoA transferase (SUCBZT1)
   4 H+ + Succinyl-CoA + Benzoate <-> Succinate + Benzoyl-CoA  (cytosol)

7. BenzoylCoA reductase (Ech associated, periplasm) 6 protons (BCR6pp)
   6 H+ [periplasm] + Benzoyl-CoA [cytosol] + Ferredoxin (reduced form 4:2) [cytosol] <-> 4 H+ [cytosol] + Cyclohexa-1,5-dienecarbonyl-CoA [cytosol] + Ferredoxin (oxidized form 4:2) [cytosol]

8. Cyclohexa-1,5-dienecarbonyl-CoA hydro-lyase (CHDCCH), EC 4.2.1.100
   H2O + Cyclohexa-1,5-dienecarbonyl-CoA <-> 6-Hydroxycyclohex-1-ene-1-carboxyl-CoA  (cytosol)

9. 6-hydroxycyclohex-1-ene-1-carbonyl CoA dehydrogenase (HOCCD), EC 1.1.1.368
   NAD+ + 6-Hydroxycyclohex-1-ene-1-carboxyl-CoA <-> 5 H+ + NADH + 6-oxocyclohex-1-ene-1-carboxyl-CoA  (cytosol)

10. Benzoylsuccinyl-CoA thiolase (BSCT)
   CoA + 4 H+ + O-Succinylbenzoyl-CoA <-> Succinyl-CoA + Benzoyl-CoA  (cytosol)

11. Benzyl alcohol dehydrogenase (BZALDH), EC 1.1.1.90
   NAD+ + Benzyl alcohol <-> H+ + NADH + Benzaldehyde  (cytosol)

12. Benzaldehyde dehydrogenase (BZDH), EC 1.2.1.29
   H2O + NAD+ + Benzaldehyde -> 2 H+ + NADH + Benzoate  (cytosol)

13. Benzoate CoA ligase (BCOALIG), EC 6.2.1.25
   ATP + CoA + 4 H+ + Benzoate -> AMP + Diphosphate + Benzoyl-CoA  (cytosol)
   Genes: NZ_CP069563_1_1219

14. Benzylsuccinyl-CoA dehydrogenase (BZSCD)
   FADH2 + E-Phenylitaconyl-CoA -> FAD + Benzylsuccinyl-CoA  (cytosol)

15. Benzylsuccinate synthase (BZSS), EC 4.1.99.11
   Fumarate + Toluene <-> Benzylsuccinate  (cytosol)
   Genes: NZ_CP069563_1_2973

16. P-cresol transport vis diffusion (extra-organism to periplasm) (CREStex)
   P-Cresol [periplasm] <-> P-Cresol [extracellular space]

17. 6-oxo-cyclohex-1-ene-carbonyl-CoA hydrolase (OCHCCH), EC 3.7.1.21
   3-Hydroxypimelyl-CoA -> 4 H+ + 2 H2O + 6-oxocyclohex-1-ene-1-carboxyl-CoA  (cytosol)

18. P-cresol methylhydroxylase (membrane bound, enzyme) (PCMEH2pp)
   H2O + P-Cresol + 2 Periplasmic cytochromes c type oxidized -> 2 H+ + 4-Hydroxy-benzyl alcohol + 2 Periplasmic cytochromes c type - reduced  (periplasm)

19. P-cresol methylhydroxylase / 4-hydroxybenzyl alcohol dehydrogenase(membrane bound, enzyme) (PCMEH3pp)
   Menaquinone 8 [cytosol] + 4-Hydroxy-benzyl alcohol [periplasm] -> Menaquinol 8 [cytosol] + 4-Hydroxybenzaldehyde [periplasm]

20. Phenylitaconyl-CoA hydratase (PICH), EC 4.2.1.-
   H2O + E-Phenylitaconyl-CoA <-> (Hydroxymethylphenyl)succinyl-CoA  (cytosol)

21. 2-[hydroxy(phenyl)methyl]-succinyl-CoA dehydrogenase (HMPSCD)
   NAD+ + (Hydroxymethylphenyl)succinyl-CoA <-> H+ + NADH + O-Succinylbenzoyl-CoA  (cytosol)